A KEGG organism pathway
Organism: Empedobacter falsenii (Prokaryotes > Bacteria > Bacteroidota > Empedobacter)
Projected from a reference pathway through KEGG orthologs, so not all of it need apply to this organism.
Only part of this genome's gene assignments is listed here. (part 1 of 2)

[Reaction sequence 1]
(1) Pyruvate <=> (S)-2-Acetolactate. (S)-2-Acetolactate + CO2 <=> 2 Pyruvate (R00226, EC 2.2.1.6). Catalysed by acetolactate synthase I/II/III large subunit: ilvB (FH779_16390); acetolactate synthase I/III small subunit: ilvN (FH779_16395).
(2) (S)-2-Acetolactate <=> 3-Hydroxy-3-methyl-2-oxobutanoic acid (R05071, EC 1.1.1.86). Catalysed by ketol-acid reductoisomerase: ilvC (FH779_16400).
(3) 3-Hydroxy-3-methyl-2-oxobutanoic acid <=> (R)-2,3-Dihydroxy-3-methylbutanoate. (R)-2,3-Dihydroxy-3-methylbutanoate + NADP+ <=> 3-Hydroxy-3-methyl-2-oxobutanoic acid + NADPH + H+ (R04440, EC 1.1.1.86). Catalysed by ketol-acid reductoisomerase: ilvC.
- Alternative to steps 2-3: (S)-2-Acetolactate => (R)-2,3-Dihydroxy-3-methylbutanoate. (R)-2,3-Dihydroxy-3-methylbutanoate + NADP+ <=> (S)-2-Acetolactate + NADPH + H+ (R04439, EC 1.1.1.86). Catalysed by ketol-acid reductoisomerase: ilvC.
(4) (R)-2,3-Dihydroxy-3-methylbutanoate <=> 3-Methyl-2-oxobutanoic acid. (R)-2,3-Dihydroxy-3-methylbutanoate <=> 3-Methyl-2-oxobutanoic acid + H2O (R04441, EC 4.2.1.9). Catalysed by dihydroxy-acid dehydratase: ilvD (FH779_16385).
(5) 3-Methyl-2-oxobutanoic acid <=> L-Valine. L-Valine + 2-Oxoglutarate <=> 3-Methyl-2-oxobutanoic acid + L-Glutamate (R01214, EC 2.6.1.42). Catalysed by branched-chain amino acid aminotransferase: FH779_02555, FH779_09445.
(6) New starting compound: 2-Oxobutanoate <=> (S)-2-Aceto-2-hydroxybutanoate. Pyruvate + 2-Oxobutanoate <=> (S)-2-Aceto-2-hydroxybutanoate + CO2 (R08648, EC 2.2.1.6). Catalysed by acetolactate synthase I/II/III large subunit: ilvB; acetolactate synthase I/III small subunit: ilvN.
(7) (S)-2-Aceto-2-hydroxybutanoate <=> (R)-3-Hydroxy-3-methyl-2-oxopentanoate (R05069, EC 1.1.1.86). Catalysed by ketol-acid reductoisomerase: ilvC.
(8) (R)-3-Hydroxy-3-methyl-2-oxopentanoate <=> (R)-2,3-Dihydroxy-3-methylpentanoate. (R)-2,3-Dihydroxy-3-methylpentanoate + NADP+ <=> (R)-3-Hydroxy-3-methyl-2-oxopentanoate + NADPH + H+ (R05068, EC 1.1.1.86). Catalysed by ketol-acid reductoisomerase: ilvC.
(9) (R)-2,3-Dihydroxy-3-methylpentanoate <=> (S)-3-Methyl-2-oxopentanoic acid. (R)-2,3-Dihydroxy-3-methylpentanoate <=> (S)-3-Methyl-2-oxopentanoic acid + H2O (R05070, EC 4.2.1.9). Catalysed by dihydroxy-acid dehydratase: ilvD.
(10) (S)-3-Methyl-2-oxopentanoic acid <=> L-Isoleucine. L-Isoleucine + 2-Oxoglutarate <=> (S)-3-Methyl-2-oxopentanoic acid + L-Glutamate (R02199, EC 2.6.1.42). Catalysed by branched-chain amino acid aminotransferase: FH779_02555, FH779_09445.

[Reaction sequence 2]
(1) 5-Phospho-alpha-D-ribose 1-diphosphate <=> 1-(5-Phospho-D-ribosyl)-ATP. 1-(5-Phospho-D-ribosyl)-ATP + Diphosphate <=> ATP + 5-Phospho-alpha-D-ribose 1-diphosphate (R01071, EC 2.4.2.17). Catalysed by ATP phosphoribosyltransferase: FH779_15315.
(2) 1-(5-Phospho-D-ribosyl)-ATP <=> Phosphoribosyl-AMP. 1-(5-Phospho-D-ribosyl)-ATP + H2O <=> Phosphoribosyl-AMP + Diphosphate (R04035, EC 3.6.1.31). Catalysed by phosphoribosyl-AMP cyclohydrolase / phosphoribosyl-ATP pyrophosphohydrolase: hisE (FH779_03035), FH779_15360.
(3) Phosphoribosyl-AMP <=> 5-(5-Phospho-D-ribosylaminoformimino)-1-(5-phosphoribosyl)-imidazole-4-carboxamide. Phosphoribosyl-AMP + H2O <=> 5-(5-Phospho-D-ribosylaminoformimino)-1-(5-phosphoribosyl)-imidazole-4-carboxamide (R04037, EC 3.5.4.19). Catalysed by phosphoribosyl-AMP cyclohydrolase / phosphoribosyl-ATP pyrophosphohydrolase: hisE, FH779_15360.
(4) 5-(5-Phospho-D-ribosylaminoformimino)-1-(5-phosphoribosyl)-imidazole-4-carboxamide <=> N-(5'-Phospho-D-1'-ribulosylformimino)-5-amino-1-(5''-phospho-D-ribosyl)-4-imidazolecarboxamide (R04640, EC 5.3.1.16). Catalysed by phosphoribosylformimino-5-aminoimidazole carboxamide ribotide isomerase: hisA (FH779_15345).
(5) N-(5'-Phospho-D-1'-ribulosylformimino)-5-amino-1-(5''-phospho-D-ribosyl)-4-imidazolecarboxamide <=> D-erythro-1-(Imidazol-4-yl)glycerol 3-phosphate. N-(5'-Phospho-D-1'-ribulosylformimino)-5-amino-1-(5''-phospho-D-ribosyl)-4-imidazolecarboxamide + L-Glutamine <=> D-erythro-1-(Imidazol-4-yl)glycerol 3-phosphate + 1-(5'-Phosphoribosyl)-5-amino-4-imidazolecarboxamide + L-Glutamate (R04558, EC 4.3.2.10). Catalysed by imidazole glycerol-phosphate synthase subunit HisF: hisF (FH779_15355); imidazole glycerol-phosphate synthase subunit HisH: hisH (FH779_15335).
(6) D-erythro-1-(Imidazol-4-yl)glycerol 3-phosphate <=> 3-(Imidazol-4-yl)-2-oxopropyl phosphate. D-erythro-1-(Imidazol-4-yl)glycerol 3-phosphate <=> 3-(Imidazol-4-yl)-2-oxopropyl phosphate + H2O (R03457, EC 4.2.1.19). Catalysed by imidazoleglycerol-phosphate dehydratase / histidinol-phosphatase: hisB (FH779_15330).
(7) 3-(Imidazol-4-yl)-2-oxopropyl phosphate <=> L-Histidinol phosphate. L-Histidinol phosphate + 2-Oxoglutarate <=> 3-(Imidazol-4-yl)-2-oxopropyl phosphate + L-Glutamate (R03243, EC 2.6.1.9). Catalysed by histidinol-phosphate aminotransferase: hisC (FH779_15325).
(8) L-Histidinol phosphate <=> L-Histidinol. L-Histidinol phosphate + H2O <=> L-Histidinol + Orthophosphate (R03013, EC 3.1.3.15). Catalysed by imidazoleglycerol-phosphate dehydratase / histidinol-phosphatase: hisB.
(9) L-Histidinol <=> L-Histidinal. L-Histidinol + NAD+ <=> L-Histidinal + NADH + H+ (R03012, EC 1.1.1.23). Catalysed by histidinol dehydrogenase: hisD (FH779_15320).
(10) L-Histidinal <=> L-Histidine. L-Histidinal + H2O + NAD+ <=> L-Histidine + NADH + H+ (R01163, EC 1.1.1.23). Catalysed by histidinol dehydrogenase: hisD.

[Reaction sequence 3]
(1) L-Aspartate <=> 4-Phospho-L-aspartate. ATP + L-Aspartate <=> ADP + 4-Phospho-L-aspartate (R00480, EC 2.7.2.4). Catalysed by aspartate kinase: FH779_00580; bifunctional aspartokinase / homoserine dehydrogenase 1: thrA (FH779_16420).
(2) 4-Phospho-L-aspartate <=> L-Aspartate 4-semialdehyde. L-Aspartate 4-semialdehyde + Orthophosphate + NADP+ <=> 4-Phospho-L-aspartate + NADPH + H+ (R02291, EC 1.2.1.11). Catalysed by aspartate-semialdehyde dehydrogenase: FH779_16800.
(3) L-Aspartate 4-semialdehyde <=> (2S,4S)-4-Hydroxy-2,3,4,5-tetrahydrodipicolinate. L-Aspartate 4-semialdehyde + Pyruvate <=> (2S,4S)-4-Hydroxy-2,3,4,5-tetrahydrodipicolinate + H2O (R10147, EC 4.3.3.7). Catalysed by 4-hydroxy-tetrahydrodipicolinate synthase: FH779_08990.
(4) (2S,4S)-4-Hydroxy-2,3,4,5-tetrahydrodipicolinate <=> 2,3,4,5-Tetrahydrodipicolinate. 2,3,4,5-Tetrahydrodipicolinate + NAD+ + H2O <=> (2S,4S)-4-Hydroxy-2,3,4,5-tetrahydrodipicolinate + NADH + H+ (R04198, EC 1.17.1.8). Catalysed by 4-hydroxy-tetrahydrodipicolinate reductase: dapB (FH779_09330). Alternatively: 2,3,4,5-Tetrahydrodipicolinate + NADP+ + H2O <=> (2S,4S)-4-Hydroxy-2,3,4,5-tetrahydrodipicolinate + NADPH + H+ (R04199, EC 1.17.1.8). Catalysed by 4-hydroxy-tetrahydrodipicolinate reductase: dapB.
(5) 2,3,4,5-Tetrahydrodipicolinate <=> LL-2,6-Diaminoheptanedioate. LL-2,6-Diaminoheptanedioate + 2-Oxoglutarate <=> 2,3,4,5-Tetrahydrodipicolinate + L-Glutamate + H2O (R07613, EC 2.6.1.83). Catalysed by LL-diaminopimelate aminotransferase: FH779_00730.
(6) LL-2,6-Diaminoheptanedioate <=> meso-2,6-Diaminoheptanedioate (R02735, EC 5.1.1.7). Catalysed by diaminopimelate epimerase: FH779_01650.
(7) meso-2,6-Diaminoheptanedioate <=> L-Lysine. meso-2,6-Diaminoheptanedioate <=> L-Lysine + CO2 (R00451, EC 4.1.1.20). Catalysed by diaminopimelate decarboxylase: lysA (FH779_03250).

[Reaction sequence 4]
(1) Chorismate <=> Anthranilate. Chorismate + Ammonia <=> Anthranilate + Pyruvate + H2O (R00985, EC 4.1.3.27). Catalysed by anthranilate synthase component I: FH779_01070; anthranilate synthase component II: FH779_01065. Alternatively: Chorismate + L-Glutamine <=> Anthranilate + Pyruvate + L-Glutamate (R00986, EC 4.1.3.27). Catalysed by anthranilate synthase component I: FH779_01070; anthranilate synthase component II: FH779_01065.
(2) Anthranilate <=> N-(5-Phospho-D-ribosyl)anthranilate. N-(5-Phospho-D-ribosyl)anthranilate + Diphosphate <=> Anthranilate + 5-Phospho-alpha-D-ribose 1-diphosphate (R01073, EC 2.4.2.18). Catalysed by anthranilate phosphoribosyltransferase: trpD (FH779_01060).
(3) N-(5-Phospho-D-ribosyl)anthranilate <=> 1-(2-Carboxyphenylamino)-1-deoxy-D-ribulose 5-phosphate (R03509, EC 5.3.1.24). Catalysed by phosphoribosylanthranilate isomerase: FH779_01050, FH779_13810.
(4) 1-(2-Carboxyphenylamino)-1-deoxy-D-ribulose 5-phosphate <=> Indoleglycerol phosphate. 1-(2-Carboxyphenylamino)-1-deoxy-D-ribulose 5-phosphate <=> Indoleglycerol phosphate + CO2 + H2O (R03508, EC 4.1.1.48). Catalysed by indole-3-glycerol phosphate synthase: trpC (FH779_01055).
(5) Indoleglycerol phosphate <=> L-Tryptophan. L-Serine + Indoleglycerol phosphate <=> L-Tryptophan + D-Glyceraldehyde 3-phosphate + H2O (R02722, EC 4.2.1.20). Catalysed by tryptophan synthase alpha chain: FH779_15610; tryptophan synthase beta chain: trpB (FH779_01045).

[Reaction sequence 5]
(1) L-Aspartate <=> 4-Phospho-L-aspartate. Reaction R00480 (FH779_00580, thrA), as in step 1 of reaction sequence 3.
(2) 4-Phospho-L-aspartate <=> L-Aspartate 4-semialdehyde. Reaction R02291 (FH779_16800), as in step 2 of reaction sequence 3.
(3) L-Aspartate 4-semialdehyde <=> L-Homoserine. L-Homoserine + NAD+ <=> L-Aspartate 4-semialdehyde + NADH + H+ (R01773, EC 1.1.1.3). Catalysed by homoserine dehydrogenase: FH779_08510; bifunctional aspartokinase / homoserine dehydrogenase 1: thrA. Alternatively: L-Homoserine + NADP+ <=> L-Aspartate 4-semialdehyde + NADPH + H+ (R01775, EC 1.1.1.3). Catalysed by homoserine dehydrogenase: FH779_08510; bifunctional aspartokinase / homoserine dehydrogenase 1: thrA.
(4) L-Homoserine <=> O-Phospho-L-homoserine. ATP + L-Homoserine <=> ADP + O-Phospho-L-homoserine (R01771, EC 2.7.1.39). Catalysed by homoserine kinase: FH779_16415.
(5) O-Phospho-L-homoserine <=> L-Threonine. O-Phospho-L-homoserine + H2O <=> L-Threonine + Orthophosphate (R01466, EC 4.2.3.1). Catalysed by threonine synthase: thrC (FH779_16410).

[Reaction sequence 6 (genes listed for only part of it)]
(1) Geranylgeranyl diphosphate <=> Prephytoene diphosphate. 2 Geranylgeranyl diphosphate <=> Diphosphate + Prephytoene diphosphate (R02065, EC 2.5.1.32). Catalysed by 15-cis-phytoene synthase: FH779_06985.
(2) Prephytoene diphosphate <=> 15-cis-Phytoene. Prephytoene diphosphate <=> Diphosphate + 15-cis-Phytoene (R04218, EC 2.5.1.32). Catalysed by 15-cis-phytoene synthase: FH779_06985.
(3) 15-cis-Phytoene <=> 15,9'-dicis-Phytofluene. Reaction R09653.
(4) 15,9'-dicis-Phytofluene <=> 9,15,9'-tricis-zeta-Carotene. Reaction R09654.
(5) 9,15,9'-tricis-zeta-Carotene <=> 9,9'-dicis-zeta-Carotene. Reaction R09655.
(6) 9,9'-dicis-zeta-Carotene <=> 7,9,9'-tricis-Neurosporene. Reaction R09656.
(7) 7,9,9'-tricis-Neurosporene <=> 7,9,7',9'-tetracis-Lycopene. Reaction R09658.
(8) 7,9,7',9'-tetracis-Lycopene <=> Lycopene. Reaction R07512.
(9) From the product of step 2: 15-cis-Phytoene <=> all-trans-Phytofluene. 15-cis-Phytoene + Acceptor <=> all-trans-Phytofluene + Reduced acceptor (R09692, EC 1.3.99.28, 1.3.99.29, 1.3.99.31). Catalysed by phytoene desaturase: crtI (FH779_06990).
(10) all-trans-Phytofluene <=> all-trans-zeta-Carotene. all-trans-Phytofluene + Acceptor <=> all-trans-zeta-Carotene + Reduced acceptor (R04787, EC 1.3.99.28, 1.3.99.29, 1.3.99.31). Catalysed by phytoene desaturase: crtI.
(11) all-trans-zeta-Carotene <=> all-trans-Neurosporene. all-trans-zeta-Carotene + Reduced acceptor + Oxygen <=> all-trans-Neurosporene + 2 H2O + Acceptor (R04798, EC 1.3.99.26, 1.3.99.28, 1.3.99.31). Catalysed by phytoene desaturase: crtI.
(12) all-trans-Neurosporene <=> Lycopene. all-trans-Neurosporene + Reduced acceptor + Oxygen <=> Lycopene + Acceptor + 2 H2O (R04800, EC 1.3.99.26, 1.3.99.31). Catalysed by phytoene desaturase: crtI.

[Reaction sequence 7]
(1) L-Valine <=> 3-Methyl-2-oxobutanoic acid. Reaction R01214 (FH779_02555, FH779_09445), as in step 5 of reaction sequence 1.
(2) 3-Methyl-2-oxobutanoic acid <=> 2-Dehydropantoate. 5,10-Methylenetetrahydrofolate + 3-Methyl-2-oxobutanoic acid + H2O <=> Tetrahydrofolate + 2-Dehydropantoate (R01226, EC 2.1.2.11). Catalysed by 3-methyl-2-oxobutanoate hydroxymethyltransferase: panB (FH779_01715).
(3) 2-Dehydropantoate <=> (R)-Pantoate. (R)-Pantoate + NADP+ <=> 2-Dehydropantoate + NADPH + H+ (R02472, EC 1.1.1.169). Catalysed by 2-dehydropantoate 2-reductase: FH779_01010.
(4) New starting compound: L-Aspartate <=> beta-Alanine. L-Aspartate <=> beta-Alanine + CO2 (R00489, EC 4.1.1.11). Catalysed by aspartate 1-decarboxylase: FH779_17215.
(5) (R)-Pantoate + beta-Alanine <=> Pantothenate. ATP + (R)-Pantoate + beta-Alanine <=> AMP + Diphosphate + Pantothenate (R02473, EC 6.3.2.1). Catalysed by pantoate--beta-alanine ligase: FH779_17220.

[Reaction sequence 8]
(1) 3-Methyl-2-oxobutanoic acid + Acetyl-CoA <=> alpha-Isopropylmalate. alpha-Isopropylmalate + CoA <=> Acetyl-CoA + 3-Methyl-2-oxobutanoic acid + H2O (R01213, EC 2.3.3.13). Catalysed by 2-isopropylmalate synthase: FH779_13985.
(2) alpha-Isopropylmalate <=> (2R,3S)-3-Isopropylmalate. alpha-Isopropylmalate <=> 2-Isopropylmaleate + H2O (R03968, EC 4.2.1.33). Catalysed by 3-isopropylmalate/(R)-2-methylmalate dehydratase large subunit: leuC (FH779_13980); 3-isopropylmalate/(R)-2-methylmalate dehydratase small subunit: leuD (FH779_13975). Then: (2R,3S)-3-Isopropylmalate <=> 2-Isopropylmaleate + H2O (R04001, EC 4.2.1.33). Catalysed by 3-isopropylmalate/(R)-2-methylmalate dehydratase large subunit: leuC; 3-isopropylmalate/(R)-2-methylmalate dehydratase small subunit: leuD.
(3) (2R,3S)-3-Isopropylmalate => 4-Methyl-2-oxopentanoate. (2R,3S)-3-Isopropylmalate + NAD+ <=> (2S)-2-Isopropyl-3-oxosuccinate + NADH + H+ (R04426, EC 1.1.1.85). Catalysed by 3-isopropylmalate dehydrogenase: leuB (FH779_13970). Then: 4-Methyl-2-oxopentanoate + CO2 <=> (2S)-2-Isopropyl-3-oxosuccinate (R01652). Non-enzymatic.

[Reaction sequence 9]
(1) D-Glucose 1-phosphate <=> dTDP-glucose. dTTP + D-Glucose 1-phosphate <=> Diphosphate + dTDP-glucose (R02328, EC 2.7.7.24). Catalysed by glucose-1-phosphate thymidylyltransferase: FH779_00235, rfbA (FH779_17315).
(2) dTDP-glucose <=> dTDP-4-oxo-6-deoxy-D-glucose. dTDP-glucose <=> dTDP-4-oxo-6-deoxy-D-glucose + H2O (R06513, EC 4.2.1.46). Catalysed by dTDP-glucose 4,6-dehydratase: rfbB (FH779_01725), rfbB (FH779_17305).
(3) dTDP-4-oxo-6-deoxy-D-glucose <=> dTDP-4-dehydro-beta-L-rhamnose (R06514, EC 5.1.3.13). Catalysed by dTDP-4-dehydrorhamnose 3,5-epimerase: rfbC (FH779_17310).
(4) dTDP-4-dehydro-beta-L-rhamnose <=> dTDP-L-rhamnose. dTDP-L-rhamnose + NADP+ <=> dTDP-4-dehydro-beta-L-rhamnose + NADPH + H+ (R02777, EC 1.1.1.133). Catalysed by dTDP-4-dehydrorhamnose reductase: rfbD (FH779_00345).

[Reaction sequence 10]
(1) Dimethylallyl diphosphate + Isopentenyl diphosphate <=> Geranyl diphosphate. Dimethylallyl diphosphate + Isopentenyl diphosphate <=> Diphosphate + Geranyl diphosphate (R01658, EC 2.5.1.1). Catalysed by geranylgeranyl diphosphate synthase, type II: FH779_10565.
(2) Geranyl diphosphate + Isopentenyl diphosphate <=> trans,trans-Farnesyl diphosphate. Geranyl diphosphate + Isopentenyl diphosphate <=> Diphosphate + trans,trans-Farnesyl diphosphate (R02003, EC 2.5.1.10). Catalysed by geranylgeranyl diphosphate synthase, type II: FH779_10565.
(3) trans,trans-Farnesyl diphosphate + Isopentenyl diphosphate <=> Geranylgeranyl diphosphate. trans,trans-Farnesyl diphosphate + Isopentenyl diphosphate <=> Diphosphate + Geranylgeranyl diphosphate (R02061, EC 2.5.1.29). Catalysed by geranylgeranyl diphosphate synthase, type II: FH779_10565.

[Reaction sequence 11]
(1) L-Serine <=> O-Acetyl-L-serine. L-Serine + Acetyl-CoA <=> O-Acetyl-L-serine + CoA (R00586, EC 2.3.1.30). Catalysed by serine O-acetyltransferase: FH779_01990, FH779_16185.
(2) O-Acetyl-L-serine + Hydrogen sulfide <=> L-Cysteine. O-Acetyl-L-serine + Hydrogen sulfide <=> L-Cysteine + Acetate (R00897, EC 2.5.1.47). Catalysed by cysteine synthase: cysK (FH779_16190).

[Reaction sequence 12 (genes listed for only part of it)]
(1) L-Glutamate <=> L-Glutamyl-tRNA(Glu). Reaction R05578.
(2) L-Glutamyl-tRNA(Glu) <=> (S)-4-Amino-5-oxopentanoate. L-Glutamyl-tRNA(Glu) + NADPH + H+ <=> (S)-4-Amino-5-oxopentanoate + tRNA(Glu) + NADP+ (R04109, EC 1.2.1.70). Catalysed by glutamyl-tRNA reductase: hemA (FH779_12725).
(3) (S)-4-Amino-5-oxopentanoate <=> 5-Aminolevulinate. 5-Aminolevulinate <=> (S)-4-Amino-5-oxopentanoate (R02272, EC 5.4.3.8). Catalysed by glutamate-1-semialdehyde 2,1-aminomutase: hemL (FH779_09145).
(4) 5-Aminolevulinate <=> Porphobilinogen. 2 5-Aminolevulinate <=> Porphobilinogen + 2 H2O (R00036, EC 4.2.1.24). Catalysed by porphobilinogen synthase: hemB (FH779_08795).
(5) Porphobilinogen <=> Hydroxymethylbilane. 4 Porphobilinogen + H2O <=> Hydroxymethylbilane + 4 Ammonia (R00084, EC 2.5.1.61). Catalysed by hydroxymethylbilane synthase: hemC (FH779_12720).
(6) Hydroxymethylbilane <=> Uroporphyrinogen III. Hydroxymethylbilane <=> Uroporphyrinogen III + H2O (R03165, EC 4.2.1.75). Catalysed by uroporphyrinogen-III synthase: FH779_00795, FH779_12715.
(7) Uroporphyrinogen III <=> Coproporphyrinogen III. Uroporphyrinogen III <=> Coproporphyrinogen III + 4 CO2 (R03197, EC 4.1.1.37). Catalysed by uroporphyrinogen decarboxylase: hemE (FH779_12710).
(8) Coproporphyrinogen III <=> Protoporphyrinogen IX. Coproporphyrinogen III + Oxygen <=> Protoporphyrinogen IX + 2 CO2 + 2 H2O (R03220, EC 1.3.3.3). Catalysed by coproporphyrinogen III oxidase: hemF (FH779_04385). Alternatively: Coproporphyrinogen III + 2 S-Adenosyl-L-methionine <=> Protoporphyrinogen IX + 2 CO2 + 2 L-Methionine + 2 5'-Deoxyadenosine (R06895, EC 1.3.98.3). Catalysed by oxygen-independent coproporphyrinogen III oxidase: hemN (FH779_13520).
(9) Protoporphyrinogen IX => Protoporphyrin. Reaction R03222 or R09489 or R12605.
(10) Protoporphyrin <=> Heme. Protoporphyrin + Fe2+ <=> Heme + 2 H+ (R00310, EC 4.98.1.1). Catalysed by protoporphyrin/coproporphyrin ferrochelatase: FH779_12775.

[Reaction sequence 13 (genes listed for only part of it)]
(1) GTP <=> 2,5-Diamino-6-(5-phospho-D-ribosylamino)pyrimidin-4(3H)-one. GTP + 4 H2O <=> Formate + 2,5-Diamino-6-(5-phospho-D-ribosylamino)pyrimidin-4(3H)-one + 2 Orthophosphate (R00425, EC 3.5.4.25). Catalysed by 3,4-dihydroxy 2-butanone 4-phosphate synthase / GTP cyclohydrolase II: ribB (FH779_14415).
(2) 2,5-Diamino-6-(5-phospho-D-ribosylamino)pyrimidin-4(3H)-one <=> 5-Amino-6-(5'-phosphoribosylamino)uracil. 2,5-Diamino-6-(5-phospho-D-ribosylamino)pyrimidin-4(3H)-one + H2O <=> 5-Amino-6-(5'-phosphoribosylamino)uracil + Ammonia (R03459, EC 3.5.4.26). Catalysed by diaminohydroxyphosphoribosylaminopyrimidine deaminase / 5-amino-6-(5-phosphoribosylamino)uracil reductase: ribD (FH779_06145).
(3) 5-Amino-6-(5'-phosphoribosylamino)uracil <=> 5-Amino-6-(5'-phospho-D-ribitylamino)uracil. 5-Amino-6-(5'-phospho-D-ribitylamino)uracil + NADP+ <=> 5-Amino-6-(5'-phosphoribosylamino)uracil + NADPH + H+ (R03458, EC 1.1.1.193). Catalysed by diaminohydroxyphosphoribosylaminopyrimidine deaminase / 5-amino-6-(5-phosphoribosylamino)uracil reductase: ribD.
(4) 5-Amino-6-(5'-phospho-D-ribitylamino)uracil <=> 5-Amino-6-(1-D-ribitylamino)uracil. Reaction R07280.
(5) New starting compound: D-Ribulose 5-phosphate <=> L-3,4-Dihydroxybutan-2-one 4-phosphate. D-Ribulose 5-phosphate <=> L-3,4-Dihydroxybutan-2-one 4-phosphate + Formate (R07281, EC 4.1.99.12). Catalysed by 3,4-dihydroxy 2-butanone 4-phosphate synthase: ribB (FH779_11520); 3,4-dihydroxy 2-butanone 4-phosphate synthase / GTP cyclohydrolase II: ribB.
(6) 5-Amino-6-(1-D-ribitylamino)uracil + L-3,4-Dihydroxybutan-2-one 4-phosphate <=> 6,7-Dimethyl-8-(D-ribityl)lumazine. 5-Amino-6-(1-D-ribitylamino)uracil + L-3,4-Dihydroxybutan-2-one 4-phosphate <=> 6,7-Dimethyl-8-(D-ribityl)lumazine + 2 H2O + Orthophosphate (R04457, EC 2.5.1.78). Catalysed by 6,7-dimethyl-8-ribityllumazine synthase: FH779_01215.
(7) 6,7-Dimethyl-8-(D-ribityl)lumazine <=> Riboflavin. 2 6,7-Dimethyl-8-(D-ribityl)lumazine <=> Riboflavin + 5-Amino-6-(1-D-ribitylamino)uracil (R00066, EC 2.5.1.9). Catalysed by riboflavin synthase: FH779_17240.
(8) Riboflavin <=> FMN. ATP + Riboflavin <=> ADP + FMN (R00549, EC 2.7.1.26). Catalysed by riboflavin kinase / FMN adenylyltransferase: FH779_16780.
(9) FMN <=> FAD. ATP + FMN <=> Diphosphate + FAD (R00161, EC 2.7.7.2). Catalysed by riboflavin kinase / FMN adenylyltransferase: FH779_16780.

[Reaction sequence 14 (genes listed for only part of it)]
(1) Chorismate <=> Isochorismate (R01717, EC 5.4.4.2). Catalysed by isochorismate synthase: FH779_11555.
(2) Isochorismate <=> 2-Succinyl-5-enolpyruvyl-6-hydroxy-3-cyclohexene-1-carboxylate. Isochorismate + 2-Oxoglutarate <=> 2-Succinyl-5-enolpyruvyl-6-hydroxy-3-cyclohexene-1-carboxylate + CO2 (R08165, EC 2.2.1.9). Catalysed by 2-succinyl-5-enolpyruvyl-6-hydroxy-3-cyclohexene-1-carboxylate synthase: menD (FH779_10675).
(3) 2-Succinyl-5-enolpyruvyl-6-hydroxy-3-cyclohexene-1-carboxylate <=> (1R,6R)-6-Hydroxy-2-succinylcyclohexa-2,4-diene-1-carboxylate. Reaction R08166.
(4) (1R,6R)-6-Hydroxy-2-succinylcyclohexa-2,4-diene-1-carboxylate <=> 2-Succinylbenzoate. 2-Succinylbenzoate + H2O <=> (1R,6R)-6-Hydroxy-2-succinylcyclohexa-2,4-diene-1-carboxylate (R04031, EC 4.2.1.113). Catalysed by o-succinylbenzoate synthase: FH779_04110.
(5) 2-Succinylbenzoate <=> 2-Succinylbenzoyl-CoA. ATP + 2-Succinylbenzoate + CoA <=> AMP + Diphosphate + 2-Succinylbenzoyl-CoA (R04030, EC 6.2.1.26). Catalysed by o-succinylbenzoate---CoA ligase: FH779_04120.
(6) 2-Succinylbenzoyl-CoA <=> 1,4-Dihydroxy-2-naphthoyl-CoA. 2-Succinylbenzoyl-CoA <=> 1,4-Dihydroxy-2-naphthoyl-CoA + H2O (R07263, EC 4.1.3.36). Catalysed by naphthoate synthase: FH779_11550.
(7) 1,4-Dihydroxy-2-naphthoyl-CoA <=> 1,4-Dihydroxy-2-naphthoate. 1,4-Dihydroxy-2-naphthoyl-CoA + H2O <=> 1,4-Dihydroxy-2-naphthoate + CoA (R07262, EC 3.1.2.28). Catalysed by 1,4-dihydroxy-2-naphthoyl-CoA hydrolase: FH779_11560.
(8) 1,4-Dihydroxy-2-naphthoate + all-trans-Polyprenyl diphosphate <=> Demethylmenaquinol. all-trans-Polyprenyl diphosphate + 1,4-Dihydroxy-2-naphthoate <=> Demethylmenaquinol + Diphosphate + CO2 (R10757, EC 2.5.1.74). Catalysed by 1,4-dihydroxy-2-naphthoate polyprenyltransferase: menA (FH779_11500).
(9) Demethylmenaquinol <=> Menaquinol. Demethylmenaquinol + S-Adenosyl-L-methionine <=> Menaquinol + S-Adenosyl-L-homocysteine (R09736, EC 2.1.1.163). Catalysed by demethylmenaquinone methyltransferase / 2-methoxy-6-polyprenyl-1,4-benzoquinol methylase: ubiE (FH779_12650).

[Reaction sequence 15 (genes listed for only part of it)]
(1) Phosphoenolpyruvate + D-Erythrose 4-phosphate <=> 2-Dehydro-3-deoxy-D-arabino-heptonate 7-phosphate. Reaction R01826.
(2) 2-Dehydro-3-deoxy-D-arabino-heptonate 7-phosphate <=> 3-Dehydroquinate. 2-Dehydro-3-deoxy-D-arabino-heptonate 7-phosphate <=> 3-Dehydroquinate + Orthophosphate (R03083, EC 4.2.3.4). Catalysed by 3-dehydroquinate synthase: aroB (FH779_04035).
(3) 3-Dehydroquinate <=> 3-Dehydroshikimate. 3-Dehydroquinate <=> 3-Dehydroshikimate + H2O (R03084, EC 4.2.1.10). Catalysed by 3-dehydroquinate dehydratase II: FH779_14090.
(4) 3-Dehydroshikimate <=> Shikimate. Reaction R02413.
(5) Shikimate <=> Shikimate 3-phosphate. ATP + Shikimate <=> ADP + Shikimate 3-phosphate (R02412, EC 2.7.1.71). Catalysed by shikimate kinase: FH779_12575.
(6) Shikimate 3-phosphate <=> 5-O-(1-Carboxyvinyl)-3-phosphoshikimate. Phosphoenolpyruvate + Shikimate 3-phosphate <=> Orthophosphate + 5-O-(1-Carboxyvinyl)-3-phosphoshikimate (R03460, EC 2.5.1.19). Catalysed by 3-phosphoshikimate 1-carboxyvinyltransferase: FH779_00775.
(7) 5-O-(1-Carboxyvinyl)-3-phosphoshikimate <=> Chorismate. 5-O-(1-Carboxyvinyl)-3-phosphoshikimate <=> Chorismate + Orthophosphate (R01714, EC 4.2.3.5). Catalysed by chorismate synthase: aroC (FH779_12635).

[Reaction sequence 16 (genes listed for only part of it)]
(1) Acetyl-CoA + Oxaloacetate <=> Citrate. Citrate + CoA <=> Acetyl-CoA + H2O + Oxaloacetate (R00351, EC 2.3.3.1). Catalysed by citrate synthase: FH779_02985.
(2) Citrate <=> cis-Aconitate. Citrate <=> cis-Aconitate + H2O (R01325, EC 4.2.1.3). Catalysed by aconitate hydratase 2 / 2-methylisocitrate dehydratase: FH779_00600; aconitate hydratase A / 2-methylisocitrate dehydratase: FH779_00605.
(3) cis-Aconitate <=> Isocitrate. Isocitrate <=> cis-Aconitate + H2O (R01900, EC 4.2.1.3). Catalysed by aconitate hydratase 2 / 2-methylisocitrate dehydratase: FH779_00600; aconitate hydratase A / 2-methylisocitrate dehydratase: FH779_00605.
(4) Isocitrate <=> Glyoxylate. Isocitrate <=> Succinate + Glyoxylate (R00479, EC 4.1.3.1). Catalysed by isocitrate/methylisocitrate lyase: aceA (FH779_11075).
(5) Acetyl-CoA + Glyoxylate <=> (S)-Malate. (S)-Malate + CoA <=> Acetyl-CoA + H2O + Glyoxylate (R00472, EC 2.3.3.9). Catalysed by malate synthase: aceB (FH779_11070).
(6) (S)-Malate <=> Oxaloacetate. Reaction R00342.

[Reaction sequence 17 (genes listed for only part of it)]
(1) Acetyl-CoA <=> Acetoacetyl-CoA. 2 Acetyl-CoA <=> CoA + Acetoacetyl-CoA (R00238, EC 2.3.1.16, 2.3.1.9). Catalysed by acetyl-CoA C-acetyltransferase: FH779_04355; acetyl-CoA acyltransferase: FH779_02870.
(2) Acetoacetyl-CoA + Acetyl-CoA <=> (S)-3-Hydroxy-3-methylglutaryl-CoA. (S)-3-Hydroxy-3-methylglutaryl-CoA + CoA <=> Acetyl-CoA + H2O + Acetoacetyl-CoA (R01978, EC 2.3.3.10). Catalysed by hydroxymethylglutaryl-CoA synthase: FH779_00080.
(3) (S)-3-Hydroxy-3-methylglutaryl-CoA <=> (R)-Mevalonate. Reaction R02082.
(4) (R)-Mevalonate <=> (R)-5-Phosphomevalonate. ATP + (R)-Mevalonate <=> ADP + (R)-5-Phosphomevalonate (R02245, EC 2.7.1.36). Catalysed by mevalonate kinase: FH779_00305.
(5) (R)-5-Phosphomevalonate <=> (R)-5-Diphosphomevalonate. Reaction R03245.
(6) (R)-5-Diphosphomevalonate <=> Isopentenyl diphosphate. ATP + (R)-5-Diphosphomevalonate <=> ADP + Orthophosphate + Isopentenyl diphosphate + CO2 (R01121, EC 4.1.1.33). Catalysed by diphosphomevalonate decarboxylase: FH779_15620.
(7) Isopentenyl diphosphate <=> Dimethylallyl diphosphate (R01123, EC 5.3.3.2). Catalysed by isopentenyl-diphosphate Delta-isomerase: FH779_13360.

[Reaction sequence 18 (genes listed for only part of it)]
(1) Ammonia <=> L-Glutamine. ATP + L-Glutamate + Ammonia <=> ADP + Orthophosphate + L-Glutamine (R00253, EC 6.3.1.2). Catalysed by glutamine synthetase: FH779_13825.
(2) L-Glutamine <=> Carbamoyl phosphate. 2 ATP + L-Glutamine + HCO3- + H2O <=> 2 ADP + Orthophosphate + L-Glutamate + Carbamoyl phosphate (R00575, EC 6.3.5.5). Catalysed by carbamoyl-phosphate synthase large subunit: FH779_01745, carB (FH779_02675), FH779_17405; carbamoyl-phosphate synthase small subunit: carA (FH779_02670).
(3) Carbamoyl phosphate <=> L-Citrulline. Reaction R01398.
(4) L-Citrulline <=> N-(L-Arginino)succinate. ATP + L-Citrulline + L-Aspartate <=> AMP + Diphosphate + N-(L-Arginino)succinate (R01954, EC 6.3.4.5). Catalysed by argininosuccinate synthase: argG (FH779_02650).
(5) N-(L-Arginino)succinate <=> L-Arginine. N-(L-Arginino)succinate <=> Fumarate + L-Arginine (R01086, EC 4.3.2.1). Catalysed by argininosuccinate lyase: argH (FH779_00595).
(6) L-Arginine <=> CO2 + Ammonia. Reaction R13308.

[Reaction sequence 19]
(1) Chorismate <=> Prephenate (R01715, EC 5.4.99.5). Catalysed by chorismate mutase: FH779_00740.
(2) Prephenate <=> Phenylpyruvate. Prephenate <=> Phenylpyruvate + H2O + CO2 (R01373, EC 4.2.1.51). Catalysed by prephenate dehydratase: FH779_00725.
(3) Phenylpyruvate <=> L-Phenylalanine. L-Phenylalanine + 2-Oxoglutarate <=> Phenylpyruvate + L-Glutamate (R00694, EC 2.6.1.1, 2.6.1.9). Catalysed by aspartate aminotransferase: FH779_06055, FH779_14645; histidinol-phosphate aminotransferase: hisC.

[Reaction sequence 20 (genes listed for only part of it)]
(1) Lycopene <=> gamma-Carotene. Reaction R05341.
(2) gamma-Carotene <=> beta-Carotene. Reaction R03824.
(3) beta-Carotene <=> beta-Cryptoxanthin. beta-Carotene + 2 Reduced ferredoxin + H+ + Oxygen <=> beta-Cryptoxanthin + 2 Oxidized ferredoxin + H2O (R07558, EC 1.14.15.24). Catalysed by beta-carotene 3-hydroxylase: FH779_06970.
(4) beta-Cryptoxanthin <=> Zeaxanthin. beta-Cryptoxanthin + 2 Reduced ferredoxin + H+ + Oxygen <=> Zeaxanthin + 2 Oxidized ferredoxin + H2O (R07559, EC 1.14.15.24). Catalysed by beta-carotene 3-hydroxylase: FH779_06970.

[Further reactions]
- 3-Oxo-OPC8-CoA <=> OPC6-CoA. OPC6-CoA + Acetyl-CoA <=> CoA + 3-Oxo-OPC8-CoA (R07891, EC 2.3.1.16). Catalysed by acetyl-CoA acyltransferase: FH779_02870.
- 3-Oxo-OPC6-CoA <=> OPC4-CoA. OPC4-CoA + Acetyl-CoA <=> CoA + 3-Oxo-OPC6-CoA (R07895, EC 2.3.1.16). Catalysed by acetyl-CoA acyltransferase: FH779_02870.
- 3-Oxo-OPC4-CoA <=> (+)-7-Isojasmonic acid CoA. (+)-7-Isojasmonic acid CoA + Acetyl-CoA <=> CoA + 3-Oxo-OPC4-CoA (R07899, EC 2.3.1.16). Catalysed by acetyl-CoA acyltransferase: FH779_02870.
- (S)-3-Hydroxy-3-methylglutaryl-CoA <=> (R)-Mevalonate. (R)-Mevalonate + CoA + 2 NAD+ <=> (S)-3-Hydroxy-3-methylglutaryl-CoA + 2 NADH + 2 H+ (R02081, EC 1.1.1.88). Catalysed by hydroxymethylglutaryl-CoA reductase: FH779_16255.
- Hydrogen peroxide <=> Oxygen. 2 Hydrogen peroxide <=> Oxygen + 2 H2O (R00009, EC 1.11.1.6). Catalysed by catalase: FH779_07410, FH779_08700.
- Glycine <=> L-Serine. 5,10-Methylenetetrahydrofolate + Glycine + H2O <=> Tetrahydrofolate + L-Serine (R00945, EC 2.1.2.1). Catalysed by glycine hydroxymethyltransferase: FH779_14980.
- Hydroxypyruvate <=> D-Glycerate. D-Glycerate + NAD+ <=> Hydroxypyruvate + NADH + H+ (R01388, EC 1.1.1.81). Catalysed by glyoxylate/hydroxypyruvate reductase: FH779_11185.
- Hydroxypyruvate <=> D-Glycerate. D-Glycerate + NADP+ <=> Hydroxypyruvate + NADPH + H+ (R01392, EC 1.1.1.79, 1.1.1.81). Catalysed by glyoxylate/hydroxypyruvate reductase: FH779_11185.
- Glycine <=> Ammonia. Glycine + Tetrahydrofolate + NAD+ <=> 5,10-Methylenetetrahydrofolate + Ammonia + CO2 + NADH + H+ (R01221, EC 1.4.1.27). Catalysed by glycine cleavage system P protein (glycine dehydrogenase): gcvP (FH779_03030); dihydrolipoyl dehydrogenase: lpdA (FH779_05780), lpdA (FH779_05795), lpdA (FH779_07935), lpdA (FH779_10005); glycine cleavage system T protein (aminomethyltransferase): gcvT (FH779_13245); glycine cleavage system H protein: gcvH (FH779_15220).

The pathway described above: Biosynthesis of secondary metabolites - Empedobacter falsenii
KEGG pathway efal01110
Class: Pathway map
